One subsystem of filtered-Reactions.tbl (DriesClose/Validation-PaRMMoSaHN), a genome-scale metabolic model of an organism or community that the file does not name: 3 reactions and 3 genes.

- H+ + ATP + dTMP ⇌ ADP + dTDP in the cytosol. ATP:dTMP phosphotransferase (EC 2.7.4.12, 2.7.4.13, 2.7.4.9), encoded by MAHDIM_02620 or MAHDIM_11015.
- H+ + ATP + dUMP ⇌ ADP + dUDP in the cytosol. ATP:dUMP phosphotransferase (EC 2.7.4.12, 2.7.4.13, 2.7.4.9), encoded by MAHDIM_02620.
- ATP + Deoxynucleoside phosphate ⇌ ADP + Deoxynucleoside diphosphate in the cytosol. ATP:deoxynucleoside-phosphate phosphotransferase (EC 2.7.4.25, 2.7.4.14, 2.7.4.13), encoded by MAHDIM_09620.

Subsystem: pyrimidine deoxyribonucleotide phosphorylation